One subsystem of 699037.5 (emmamglass/PATHGENN), a genome-scale metabolic model of Clostridioides difficile M68: 40 reactions.
The model file names no subsystems; reactions are grouped by the subsystem or pathway that their identifiers have in BiGG, VMH, KEGG or MetaCyc, so a group may be only a fragment of its pathway.

1. K(+)-Importing Atpase, EC 3.6.3.10, 3.6.3.12, 7.2.2.d
   H2O [extracellular] + ATP [cytosol] + K+ [extracellular] <-> K+ [cytosol] + ADP [cytosol] + Phosphate [cytosol] + H+ [cytosol]

2. Nonpolar-Amino-Acid-Transporting Atpase, EC 3.6.3.22
   L-Tryptophan [extracellular] + H2O [extracellular] + ATP [cytosol] -> ADP [cytosol] + Phosphate [cytosol] + L-Tryptophan [cytosol] + H+ [cytosol]

3. Pyridoxine active transporter
   Pyridoxol [extracellular] + H2O [cytosol] + ATP [cytosol] -> ADP [cytosol] + Phosphate [cytosol] + H+ [cytosol] + Pyridoxol [cytosol]

4. Light_rxn_2
   3 Phosphate [extracellular] + 14 H+ [extracellular] + 3 ADP [cytosol] <-> 3 H2O [cytosol] + 3 ATP [cytosol] + 11 H+ [cytosol]

5. Cotransport of L-phenylalanine and H+
   2 L-Phenylalanine [extracellular] + 2 H+ [extracellular] <-> 2 L-Phenylalanine [cytosol] + 2 H+ [cytosol]

6. Cotransport of L-histidine and H+
   2 L-Histidine [extracellular] + 2 H+ [extracellular] <-> 2 H+ [cytosol] + 2 L-Histidine [cytosol]

7. Pantothenate transport via diffusion (extracellular to periplasm)
   PAN [extracellular] <-> PAN [cytosol]

8. -
   L-Proline [extracellular] + L-Glutamate [extracellular] <-> L-Glutamate [cytosol] + L-Proline [cytosol]

9. L-valine transport via ABC system (periplasm), EC 3.6.3.22
   L-Valine [extracellular] + H2O [extracellular] + ATP [cytosol] -> L-Valine [cytosol] + ADP [cytosol] + Phosphate [cytosol] + H+ [cytosol]

10. Light_rxn_1
   2 NADPH [cytosol] + O2 [cytosol] + 14 H+ [cytosol] -> 2 H2O [extracellular] + 2 NADP [cytosol] + 12 H+ [extracellular]

11. Cotransport of L-leucine and H+
   2 H+ [extracellular] + 2 L-Leucine [extracellular] <-> 2 L-Leucine [cytosol] + 2 H+ [cytosol]

12. Biotin ABC transporter
   BIOT [extracellular] + H2O [extracellular] + ATP [cytosol] -> ADP [cytosol] + Phosphate [cytosol] + H+ [cytosol] + BIOT [cytosol]

13. MAN6P transport in/out via proton symport
   D-mannose-6-phosphate [extracellular] + H+ [extracellular] <-> H+ [cytosol] + D-mannose-6-phosphate [cytosol]

14. Mannose-6-phosphate transport via phosphate antiport (periplasm)
   2 Phosphate [extracellular] + D-mannose-6-phosphate [extracellular] <-> 2 Phosphate [cytosol] + D-mannose-6-phosphate [cytosol]

15. Thiamine Transport Via Abc System, EC 7.6.2.p
   Thiamin [extracellular] + H2O [extracellular] + ATP [cytosol] -> ADP [cytosol] + Phosphate [cytosol] + H+ [cytosol] + Thiamin [cytosol]

16. deoxycytidine transport via diffusion (extracellular to periplasm)
   Deoxycytidine [extracellular] <-> Deoxycytidine [cytosol]

17. nitrite Reductase (Menaquinole-8, periplasm)
   Nitrite [extracellular] + 3 Menaquinol 8 [extracellular] + H+ [extracellular] -> 3 Menaquinone 8 [cytosol] + 2 H2O [cytosol] + NH3 [cytosol]

18. Trithionate Reductase
   Trithionate [extracellular] + Menaquinol 8 [extracellular] <-> Sulfite [cytosol] + H2S2O3 [cytosol] + Menaquinone 8 [cytosol]

19. Chloride/Proton Antiport
   2 Cl- [extracellular] + H+ [extracellular] <-> H+ [cytosol] + 2 Cl- [cytosol]

20. adenosine transport via diffusion (extracellular to periplasm)
   Adenosine [extracellular] <-> Adenosine [cytosol]

21. Folate Transport (Plasma Membrane)
   Folate [extracellular] <-> Folate [cytosol]

22. Abc-Type Manganese Permease Complex, EC 3.6.3.35, 3.A.1.15.-, 7.2.2.c
   Mn2+ [extracellular] + H2O [extracellular] + ATP [cytosol] <-> Mn2+ [cytosol] + ADP [cytosol] + Phosphate [cytosol] + H+ [cytosol]

23. Riboflavin permease
   Riboflavin [extracellular] <-> Riboflavin [cytosol]

24. ATP phosphohydrolase (polar-amino-acid-importing), EC 3.6.3.21
   H2O [extracellular] + ATP [cytosol] + L-Tyrosine [extracellular] -> ADP [cytosol] + Phosphate [cytosol] + H+ [cytosol] + L-Tyrosine [cytosol]

25. Nicotinamide Transport
   Nicotinamide [extracellular] <-> Nicotinamide [cytosol]

26. Mg2+-Importing Atpase, EC 3.6.3.2, 7.2.2.m
   H2O [extracellular] + ATP [cytosol] + Mg [extracellular] -> ADP [cytosol] + Phosphate [cytosol] + H+ [cytosol] + Mg [cytosol]

27. Rxnbwi-115367.Ce
   Co2+ [extracellular] + H2O [extracellular] + ATP [cytosol] <-> ADP [cytosol] + Phosphate [cytosol] + H+ [cytosol] + Co2+ [cytosol]

28. calcium efflux  via ABC system, EC 3.6.3.-, 3.6.3.8, 7.2.2.h
   Ca2+ [extracellular] + H2O [extracellular] + ATP [cytosol] <-> ADP [cytosol] + Phosphate [cytosol] + Ca2+ [cytosol] + H+ [cytosol]

29. Monosaccharide-Transporting Atpase, EC 3.6.3.17
   Thyminose [extracellular] + H2O [extracellular] + ATP [cytosol] -> ADP [cytosol] + Phosphate [cytosol] + H+ [cytosol] + Thyminose [cytosol]

30. Cotransport of L-methionine and H+
   2 L-Methionine [extracellular] + 2 H+ [extracellular] <-> 2 L-Methionine [cytosol] + 2 H+ [cytosol]

31. L-asparagine transport via ABC system (periplasm), EC 3.6.3.21
   H2O [extracellular] + ATP [cytosol] + L-Asparagine [extracellular] -> ADP [cytosol] + Phosphate [cytosol] + H+ [cytosol] + L-Asparagine [cytosol]

32. Cotransport of L-alanine and H+
   2 L-Alanine [extracellular] + 2 H+ [extracellular] <-> 2 L-Alanine [cytosol] + 2 H+ [cytosol]

33. L-Isoleucine Transport In Via Sodium Symport
   L-Isoleucine [extracellular] + Na+ [extracellular] <-> L-Isoleucine [cytosol] + Na+ [cytosol]

34. Cotransport of L-glycine and H+
   2 Glycine [extracellular] + 2 H+ [extracellular] <-> 2 Glycine [cytosol] + 2 H+ [cytosol]

35. D-Glucose Transport Via Pep:Pyr Pts
   D-Glucose [extracellular] + Phosphoenolpyruvate [cytosol] -> Pyruvate [cytosol] + D-glucose-6-phosphate [cytosol]

36. Cotransport of L-serine and H+
   2 L-Serine [extracellular] + 2 H+ [extracellular] <-> 2 L-Serine [cytosol] + 2 H+ [cytosol]

37. Cotransport of L-cysteine and H+
   2 H+ [extracellular] + 2 L-Cysteine [extracellular] <-> 2 H+ [cytosol] + 2 L-Cysteine [cytosol]

38. L-threonine  via sodium symport (periplasm)
   L-Threonine [extracellular] + Na+ [extracellular] <-> L-Threonine [cytosol] + Na+ [cytosol]

39. sodium independent glutamine/arginine exchange
   L-Arginine [extracellular] + L-Glutamine [extracellular] <-> L-Arginine [cytosol] + L-Glutamine [cytosol]

40. L-Lysine Transport Out Via Proton Antiport Reversible
   L-Lysine [extracellular] + H+ [extracellular] <-> L-Lysine [cytosol] + H+ [cytosol]

Subsystem: Transport